Pathway: Fatty acid metabolism - Corynebacterium suedekumii
KEGG pathway csue01212
Organism: Corynebacterium suedekumii (Prokaryotes > Bacteria > Actinomycetota > Corynebacterium)
The steps and any description are KEGG's general ones. This genome's genes are matched to them by orthology.
Only part of this genome's gene assignments is listed here.
Class: Pathway map

Reactions:
  3-Oxohexanoyl-CoA <=> Butanoyl-CoA + Acetyl-CoA. Acetyl-CoA + Butanoyl-CoA <=> CoA + 3-Oxohexanoyl-CoA (R01177, EC 2.3.1.9). Catalysed by acetyl-CoA C-acetyltransferase: QP029_00305.
  Acetoacetyl-CoA <=> Acetyl-CoA. 2 Acetyl-CoA <=> CoA + Acetoacetyl-CoA (R00238, EC 2.3.1.9). Catalysed by acetyl-CoA C-acetyltransferase: QP029_00305.
  Acetyl-CoA => Malonyl-CoA. ATP + Acetyl-CoA + HCO3- <=> ADP + Orthophosphate + Malonyl-CoA (R00742, EC 6.4.1.2). Catalysed by acetyl-CoA/propionyl-CoA/long-chain acyl-CoA carboxylase, biotin carboxylase, biotin carboxyl carrier protein: QP029_06675.
  Hexadecanoic acid => Palmitoyl-CoA. ATP + Hexadecanoic acid + CoA <=> AMP + Palmitoyl-CoA + Diphosphate (R01280, EC 6.2.1.3). Catalysed by long-chain-fatty-acid---CoA ligase: QP029_05410, QP029_13990.

Modules complete in this genome:
  beta-Oxidation, acyl-CoA synthesis (M00086)
